Cardiolipin Biosynthesis CL(15:1(9Z)/15:1(9Z)/16:1(9Z)/18:1(11Z)) (PW012262)

Organism: Saccharomyces cerevisiae S288C
Source: YMDB

Reactions of these enzymes among the pathway's metabolites
1. PA(15:1(9Z)/15:1(9Z)) + Hydrogen Ion + Cytidine triphosphate => Pyrophosphate + CDP-DG(15:1(9Z)/15:1(9Z)); enzyme: Phosphatidate cytidylyltransferase (CDS1), Phosphatidate cytidylyltransferase, mitochondrial (TAM41)
2. CDP-DG(15:1(9Z)/15:1(9Z)) + Glycerol 3-phosphate => PGP(15:1(9Z)/15:1(9Z)) + Hydrogen Ion + Cytidine monophosphate; enzyme: CDP-diacylglycerol--glycerol-3-phosphate 3-phosphatidyltransferase (PGS1)
3. PGP(15:1(9Z)/15:1(9Z)) + Water => Phosphate + PG(15:1(9Z)/15:1(9Z)); enzyme: Phosphatidylglycerophosphatase GEP4, mitochondrial (GEP4)
4. PG(15:1(9Z)/15:1(9Z)) + CDP-DG(16:1(9Z)/18:1(11Z)) => Cytidine monophosphate + Hydrogen Ion + CL(15:1(9Z)/15:1(9Z)/16:1(9Z)/18:1(11Z)); enzyme: Cardiolipin synthase (CRD1)
5. CL(15:1(9Z)/15:1(9Z)/16:1(9Z)/18:1(11Z)) => 1-MLCL(0:0/16:0/16:0/16:0); enzyme: Cld1p (N1P9W4)
6. 2-MLCL(16:0/16:0/16:0/0:0) => CL(15:1(9Z)/15:1(9Z)/16:1(9Z)/18:1(11Z)); enzyme: Taz1p (N1NWI7)

Proteins
Probable 1-acyl-sn-glycerol-3-phosphate acyltransferase (SLC1, YDL052C, P33333); Glycerol-3-phosphate O-acyltransferase 1 (GPT1, YBL011W, P32784); Glycerol-3-phosphate O-acyltransferase 2 (GPT2, YKR067W, P36148); Lysophospholipid acyltransferase (ALE1, YOR175C, Q08548); CDP-diacylglycerol--glycerol-3-phosphate 3-phosphatidyltransferase (PGS1, YCL004W, P25578); Phosphatidate cytidylyltransferase (CDS1, YBR029C, P38221); Cardiolipin synthase (CRD1, YDL142C, Q07560); Lipase 5 (TGL5, YOR081C, Q12043); Lipase 4 (TGL4, YKR089C, P36165); Phosphatidylglycerophosphatase GEP4, mitochondrial (GEP4, YHR100C, P38812); Taz1p (N1NWI7); Cld1p (N1P9W4); Mitochondrial distribution and morphology protein 35 (MDM35, YKL053C-A, O60200); Mitochondrial distribution and morphology protein 10 (MDM10, YAL010C, P18409); Maintenance of mitochondrial morphology protein 1 (MMM1, YLL006W, P41800); Mitochondrial distribution and morphology protein 34 (MDM34, YGL219C, P53083); Phosphatidate cytidylyltransferase, mitochondrial (TAM41, YGR046W, P53230); Protein UPS1, mitochondrial (UPS1, YLR193C, Q05776); Lysophosphatidic acid:oleoyl-CoA acyltransferase 1 (LOA1, YPR139C, Q06508); Mitochondrial distribution and morphology protein 12 (MDM12, YOL009C, Q92328)

Metabolites
Coenzyme A; Glycerol 3-phosphate; Pyrophosphate; LPA(16:0/0:0); Cytidine triphosphate; Palmityl-CoA; Dihydroxyacetone phosphate; Cytidine monophosphate; NADPH; NADP; hexadec-2-enoyl-CoA; palmitoyl-CoA; hydron; water; phosphate; PA(16:0/16:1(9Z)); CL(15:1(9Z)/15:1(9Z)/16:1(9Z)/18:1(11Z)); 1-MLCL(0:0/16:0/16:0/16:0); 2-MLCL(16:0/16:0/16:0/0:0); CDP-DG(15:1(9Z)/15:1(9Z)); CDP-DG(16:1(9Z)/18:1(11Z)); PA(15:1(9Z)/15:1(9Z)); PGP(15:1(9Z)/15:1(9Z)); PG(15:1(9Z)/15:1(9Z)); Glycerone phosphate